Biosynthesis of unsaturated fatty acids in Ligilactobacillus agilis
Subsystem of Lactobacillus agilis strain UMNLA5 (Tjmoutinho/Lactobacillus), a genome-scale metabolic model of Ligilactobacillus agilis. It holds 10 reactions and 1 gene.
The model file names no subsystems; reactions are grouped by the subsystem or pathway that their identifiers have in BiGG, VMH, KEGG or MetaCyc, so a group may be only a fragment of its pathway.

- H2O + alpha-Linolenoyl-CoA <-> CoA + 2 H+ + Linolenate in the cytosol. rxn11713 (EC 3.1.2.2), encoded by 1601_._10_._peg_._91.
- H2O + (5Z,8Z,11Z,14Z,17Z)-Icosapentaenoyl-CoA <-> CoA + 2 H+ + Eicosapentaenoic acid in the cytosol. rxn11714 (EC 3.1.2.2), encoded by 1601_._10_._peg_._91.
- H2O + Linoleoyl-CoA <-> CoA + 2 H+ + Linoleate in the cytosol. Linoleoyl-CoA hydrolase (EC 3.1.2.-, 3.1.2.2), encoded by 1601_._10_._peg_._91.
- H2O + Oleoyl-CoA <-> CoA + 2 H+ + Oleate in the cytosol. Oleoyl-CoA hydrolase (EC 3.1.2.-, 3.1.2.2), encoded by 1601_._10_._peg_._91.
- H2O + Arachidonyl-CoA <-> CoA + 2 H+ + Arachidonate in the cytosol. rxn11718 (EC 3.1.2.2), encoded by 1601_._10_._peg_._91.
- H2O + Icosanoyl-CoA <-> CoA + 2 H+ + Arachidic acid in the cytosol. Icosanoyl-CoA hydrolase (EC 3.1.2.2), encoded by 1601_._10_._peg_._91.
- H2O + (4Z,7Z,10Z,13Z,16Z,19Z)-Docosahexaenoyl-CoA <-> CoA + 2 H+ + Docosahexaenoic acid in the cytosol. rxn11715 (EC 3.1.2.2), encoded by 1601_._10_._peg_._91.
- H2O + strcoa <-> CoA + H+ + ocdca in the cytosol. Stearoyl-CoA hydrolase (EC 3.1.2.2), encoded by 1601_._10_._peg_._91.
- H2O + 8,11,14-Icosatrienoyl-CoA <-> CoA + 2 H+ + 8,11,14-Icosatrienoate in the cytosol. rxn11717 (EC 3.1.2.2), encoded by 1601_._10_._peg_._91.
- H2O + gamma-Linolenoyl-CoA <-> CoA + 2 H+ + Gamolenic acid in the cytosol. rxn11716 (EC 3.1.2.2), encoded by 1601_._10_._peg_._91.